1,3-propanediol biosynthesis (engineered) in Thalassiosira pseudonana
Subsystem of 16bestgem Thalassiosira pseudonana, a genome-scale metabolic model of Thalassiosira pseudonana. It holds 5 reactions and 26 genes.

1. glucokinase
   D-glucopyranose + ATP → D-glucopyranose 6-phosphate + ADP + H+  (cytosol)
   Genes: (THAPSDRAFT_268372) or (THAPSDRAFT_261320) or (THAPSDRAFT_263566) or (THAPSDRAFT_263374)

2. glucose-6-phosphate isomerase
   α-D-glucose 6-phosphate ⇌ β-D-fructofuranose 6-phosphate  (cytosol)
   Genes: (THAPSDRAFT_270301 and THAPSDRAFT_38266) or (THAPSDRAFT_39973 and THAPSDRAFT_270302) or (THAPSDRAFT_39973 and THAPSDRAFT_270301 and THAPSDRAFT_270302 and THAPSDRAFT_38266) or (THAPSDRAFT_270302) or (THAPSDRAFT_38266) or (THAPSDRAFT_39973) or (THAPS_263111) or (THAPSDRAFT_270301)

3. phosphofructokinase
   ATP + β-D-fructofuranose 6-phosphate → H+ + ADP + β-D-fructofuranose 1,6-bisphosphate  (cytosol)
   Genes: (THAPSDRAFT_31232) or (THAPSDRAFT_20804 and THAPSDRAFT_6605) or (THAPSDRAFT_22213)

4. fructose-bisphosphate aldolase
   β-D-fructofuranose 1,6-bisphosphate ⇌ D-glyceraldehyde 3-phosphate + glycerone phosphate  (cytosol)
   Genes: (THAPSDRAFT_19099) or (THAPSDRAFT_270396) or (THAPSDRAFT_9617) or (THAPSDRAFT_270288) or (THAPSDRAFT_22768) or (THAPSDRAFT_270396 and THAPSDRAFT_270288 and THAPSDRAFT_21748) or (THAPSDRAFT_10142) or (THAPSDRAFT_11761) or (THAPSDRAFT_21748) or (THAPSDRAFT_32736)

5. glycerol-3-phosphate dehydrogenase
   glycerone phosphate + NADH + H+ → NAD+ + sn-glycerol 3-phosphate  (cytosol)
   Genes: (THAPSDRAFT_260786) or (THAPSDRAFT_25583) or (THAPSDRAFT_40073) or (THAPSDRAFT_31003) or (THAPSDRAFT_31003 and THAPSDRAFT_40073)